Lreu_LR11 (Lactobacillus_reuteri_MM41A_GEM): Exchange and demand reactions
Organism: Limosilactobacillus reuteri
105 reactions.

Boundary reactions, extracellular space, leaves the system: 2 Aminoethyl phosphonate; 2 hydroxy 3 methyl butanoate; 2 hydroxy 3 methyl pentanoate; L 2 hydroxyisocaproate; 2 methyl butanoic acid; 2 methylbutyraldehyde; 2 methylpropanoic acid; 3 methylbutanoic acid; 3 methylbutanal; 4-Aminobutanoate; Acetate; Acetaldehyde; N Acetyl D galactosamine; N-Acetyl-D-glucosamine; N-Acetyl-D-mannosamine; R Acetoin; 2-Oxoglutarate; D-Alanine; L-Asparagine; R R 2 3 Butanediol; Benzaldehyde; Cellobiose; Methanethiol; Choline; Citrate; Diacetyl; Ethanol; Folate; Formate; D-Fructose; D-Galactose; Galactitol; Glycolaldehyde; D Gluconate; L-Glutamine; Glycine betaine; Glycerol 3-phosphate; Glycerol; Hydrogen sulfide; Hypoxanthine; L-Lactate; Lactose; D-Mannose; D-Methionine; D-Mannitol; NMN; O2; L Ornithine; Phenylacetaldehyde; Phenylethyl alcohol; Diphosphate; L-Proline; Putrescine; Pyruvate; D-Ribose; D-Sorbitol; D-Serine; Sulfate; Spermidine; Succinate; Sucrose; Trehalose; L-Tyrosine.

Boundary reactions, extracellular space, both ways: 4-Aminobenzoate; L-Aspartate; CO2; Fe2+; Iron (Fe3+); Guanine; H2O; H+; Inosine; Mn2+; Nicotinate; Ammonium; Orotate; L-Phenylalanine; Phosphate; (R)-Pantothenate; Riboflavin; Thiamin; Uracil; Xanthine; Zinc.

Boundary reactions, default, both ways: Adenine; Thymidine.

Boundary reactions, extracellular space, enters the system: L-Alanine; L-Arginine; L-Cysteine; D-Glucose; Glycine; L-Histidine; L-Isoleucine; L-Leucine; L-Lysine; L-Methionine; L-Serine; L-Threonine; L-Valine.

Boundary reactions, default, leaves the system: Dihydroxyacetone; Deoxyribose; L-Malate; Maltose.

Boundary reactions, default, enters the system: L-Glutamate.

Boundary reactions, extracellular space, closed by default: L-Tryptophan.